filtered-Reactions.tbl (DriesClose/Validation-PaRMMoSaHN): 1,3-propanediol biosynthesis (engineered)
Organism: an organism or community that the file does not name
28 reactions and 8 genes.

reaction | equation | compartment | EC | gene rule | PMID
D-glucose-6-phosphate aldose-ketose-isomerase | D-glucose-6-phosphate ⇌ D-fructose-6-phosphate | cytosol | 5.3.1.9 | NOEMGP_13320 | -
ATP:D-fructose-6-phosphate 1-phosphotransferase | ATP + D-fructose-6-phosphate → H+ + ADP + D-fructose-1,6-bisphosphate | cytosol | 2.7.1.11 | NOEMGP_12630 or NOEMGP_18635 | -
D-fructose-1,6-bisphosphate D-glyceraldehyde-3-phosphate-lyase (glycerone-phosphate-forming) | D-fructose-1,6-bisphosphate ⇌ Glycerone-phosphate + Glyceraldehyde3-phosphate | cytosol | 4.1.2.13, 4.1.2.7 | NOEMGP_08645 | -
sn-Glycerol-3-phosphate:NAD+ 2-oxidoreductase | H+ + NADH + Glycerone-phosphate → NAD + Glycerol-3-phosphate | cytosol | 1.1.1.8 | NOEMGP_02185 | -
Sedoheptulose 1,7-bisphosphate D-glyceraldehyde-3-phosphate-lyase | Sedoheptulose 1,7-bisphosphate ⇌ Glycerone-phosphate + D-Erythrose4-phosphate | cytosol | 4.1.2.13, 4.1.2.7 | NOEMGP_08645 | -
D-Fructose 1-phosphate D-glyceraldehyde-3-phosphate-lyase | D-fructose-1-phosphate ⇌ Glycerone-phosphate + D-Glyceraldehyde | cytosol | 4.1.2.13, 4.1.2.7 | NOEMGP_08645 | -
beta-D-fructose-1,6-bisphosphate D-glyceraldehyde-3-phosphate-lyase (glycerone-phosphate-forming) | 1,6-di-O-phosphonato-beta-D-fructofuranose ⇌ Glycerone-phosphate + Glyceraldehyde3-phosphate | cytosol | 4.1.2.13, 4.1.2.7 | NOEMGP_08645 | -
CTP:D-fructose-6-phosphate 1-phosphotransferase | CTP + D-fructose-6-phosphate → H+ + CDP + D-fructose-1,6-bisphosphate | cytosol | 2.7.1.11 | NOEMGP_12630 or NOEMGP_18635 | -
UTP:D-fructose-6-phosphate 1-phosphotransferase | UTP + D-fructose-6-phosphate → H+ + UDP + D-fructose-1,6-bisphosphate | cytosol | 2.7.1.11 | NOEMGP_12630 or NOEMGP_18635 | -
ITP:D-fructose-6-phosphate 1-phosphotransferase | ITP + D-fructose-6-phosphate → H+ + IDP + D-fructose-1,6-bisphosphate | cytosol | 2.7.1.11 | NOEMGP_12630 or NOEMGP_18635 | -
beta-D-Glucose 6-phosphate ketol-isomerase | beta-D-Glucose 6-phosphate ⇌ D-fructose-6-phosphate | cytosol | 5.3.1.9 | NOEMGP_13320 | -
glycerol hydro-lyase (3-hydroxypropanal-forming) | Glycerol → H2O + 3-Hydroxypropanal | cytosol | 4.2.1.30 | NOEMGP_17325 or NOEMGP_18460 | -
Glycerol hydro-lyase | Glycerol → H2O + Lactaldehyde | cytosol | 4.2.1.30 | NOEMGP_17325 or NOEMGP_18460 | -
ATP:Sedoheptulose 7-phosphate 1-phosphotransferase | ATP + Sedoheptulose7-phosphate → H+ + ADP + Sedoheptulose 1,7-bisphosphate | cytosol | 2.7.1.11 | NOEMGP_12630 or NOEMGP_18635 | -
CTP:Sedoheptulose 7-phosphate 1-phosphotransferase | CTP + Sedoheptulose7-phosphate → H+ + CDP + Sedoheptulose 1,7-bisphosphate | cytosol | 2.7.1.11 | NOEMGP_12630 or NOEMGP_18635 | -
UTP:Sedoheptulose 7-phosphate 1-phosphotransferase | UTP + Sedoheptulose7-phosphate → H+ + UDP + Sedoheptulose 1,7-bisphosphate | cytosol | 2.7.1.11 | NOEMGP_12630 or NOEMGP_18635 | -
ITP:Sedoheptulose 7-phosphate 1-phosphotransferase | ITP + Sedoheptulose7-phosphate → H+ + IDP + Sedoheptulose 1,7-bisphosphate | cytosol | 2.7.1.11 | NOEMGP_12630 or NOEMGP_18635 | -
alpha-D-Glucose 6-phosphate ketol-isomerase | D-glucose-6-phosphate ⇌ beta-D-Glucose 6-phosphate | cytosol | 5.3.1.9 | NOEMGP_13320 | -
ATP:D-tagatose-6-phosphate 1-phosphotransferase | ATP + D-Tagatose 6-phosphate → H+ + ADP + D-Tagatose 1,6-biphosphate | cytosol | 2.7.1.11 | NOEMGP_07300 or NOEMGP_12630 or NOEMGP_18635 | -
CTP:D-Tagatose 6-phosphate 1-phosphotransferase | CTP + D-Tagatose 6-phosphate → H+ + CDP + D-Tagatose 1,6-biphosphate | cytosol | 2.7.1.11 | NOEMGP_12630 or NOEMGP_18635 | -
UTP:D-Tagatose 6-phosphate 1-phosphotransferase | UTP + D-Tagatose 6-phosphate → H+ + UDP + D-Tagatose 1,6-biphosphate | cytosol | 2.7.1.11 | NOEMGP_12630 or NOEMGP_18635 | -
ITP:D-Tagatose 6-phosphate 1-phosphotransferase | ITP + D-Tagatose 6-phosphate → H+ + IDP + D-Tagatose 1,6-biphosphate | cytosol | 2.7.1.11 | NOEMGP_12630 or NOEMGP_18635 | -
Glycerol hydro-lyase | Glycerol → H2O + D-Lactaldehyde | cytosol | 4.2.1.30 | NOEMGP_17325 or NOEMGP_18460 | -
alpha-D-Glucose 6-phosphate ketol-isomerase | 6-O-phosphonato-alpha-D-glucopyranose ⇌ 6-O-phosphonato-beta-D-fructofuranose | cytosol | 5.3.1.9 | NOEMGP_13320 | -
CTP:D-fructose-6-phosphate 1-phosphotransferase | CTP + 6-O-phosphonato-beta-D-fructofuranose → H+ + CDP + 1,6-di-O-phosphonato-beta-D-fructofuranose | cytosol | 2.7.1.11 | NOEMGP_12630 or NOEMGP_18635 | -
UTP:D-fructose-6-phosphate 1-phosphotransferase | UTP + 6-O-phosphonato-beta-D-fructofuranose → H+ + UDP + 1,6-di-O-phosphonato-beta-D-fructofuranose | cytosol | 2.7.1.11 | NOEMGP_12630 or NOEMGP_18635 | -
ITP:D-fructose-6-phosphate 1-phosphotransferase | ITP + 6-O-phosphonato-beta-D-fructofuranose → H+ + IDP + 1,6-di-O-phosphonato-beta-D-fructofuranose | cytosol | 2.7.1.11 | NOEMGP_12630 or NOEMGP_18635 | -
ATP:D-fructose-6-phosphate 1-phosphotransferase | ATP + 6-O-phosphonato-beta-D-fructofuranose → H+ + ADP + 1,6-di-O-phosphonato-beta-D-fructofuranose | cytosol | 2.7.1.11 | NOEMGP_12630 or NOEMGP_18635 | -

Genes: NOEMGP_12630, NOEMGP_18635, NOEMGP_13320, NOEMGP_02185, NOEMGP_17325, NOEMGP_18460, NOEMGP_08645, NOEMGP_07300